Carbon metabolism - Candidatus Comchoanobacter bicostacola
KEGG pathway gbac01200
Organism: Candidatus Comchoanobacter bicostacola (Prokaryotes > Bacteria > other Gammaproteobacteria > Comchoanobacter)
The steps and any description are KEGG's general ones. This genome's genes are matched to them by orthology.
Class: Pathway map

## Citrate cycle, first carbon oxidation, oxaloacetate => 2-oxoglutarate (module M00010, complete in this genome)
1) Oxaloacetate + Acetyl-CoA <=> Citrate. Citrate + CoA <=> Acetyl-CoA + H2O + Oxaloacetate (R00351, EC 2.3.3.1). Catalysed by citrate synthase: gltA (MMH89_02025).
2) Citrate => Isocitrate. Citrate <=> cis-Aconitate + H2O (R01325, EC 4.2.1.3). Catalysed by aconitate hydratase A / 2-methylisocitrate dehydratase: acnA (MMH89_04260). Then: Isocitrate <=> cis-Aconitate + H2O (R01900, EC 4.2.1.3). Catalysed by aconitate hydratase A / 2-methylisocitrate dehydratase: acnA. Alternatively: Citrate <=> Isocitrate (R01324, EC 4.2.1.3). Catalysed by aconitate hydratase A / 2-methylisocitrate dehydratase: acnA.
3) Isocitrate => 2-Oxoglutarate. Isocitrate + NADP+ <=> Oxalosuccinate + NADPH + H+ (R01899, EC 1.1.1.42). Catalysed by isocitrate dehydrogenase: icd (MMH89_02860). Then: Oxalosuccinate <=> 2-Oxoglutarate + CO2 (R00268, EC 1.1.1.42). Catalysed by isocitrate dehydrogenase: icd. Alternatively: Isocitrate + NADP+ <=> 2-Oxoglutarate + CO2 + NADPH + H+ (R00267, EC 1.1.1.42). Catalysed by isocitrate dehydrogenase: icd.

## Citrate cycle (TCA cycle, Krebs cycle) (module M00009, partly present)
1) Acetyl-CoA + Oxaloacetate <=> Citrate. Reaction R00351 (gltA), as in step 1 of module M00010.
2) Citrate => Isocitrate. Reaction R01325 (acnA), as in step 2 of module M00010. Then: Reaction R01900 (acnA), as in step 2 of module M00010. Alternatively: Reaction R01324 (acnA), as in step 2 of module M00010.
3) Isocitrate => 2-Oxoglutarate. Reaction R01899 (icd), as in step 3 of module M00010. Then: Reaction R00268 (icd), as in step 3 of module M00010. Alternatively: Reaction R00267 (icd), as in step 3 of module M00010.
4) 2-Oxoglutarate + Enzyme N6-(lipoyl)lysine => [Dihydrolipoyllysine-residue succinyltransferase] S-succinyldihydrolipoyllysine. 2-Oxoglutarate + Thiamin diphosphate <=> 3-Carboxy-1-hydroxypropyl-ThPP + CO2 (R00621, EC 1.2.4.2). Catalysed by 2-oxoglutarate dehydrogenase E1 component: MMH89_01785. Then: 3-Carboxy-1-hydroxypropyl-ThPP + Enzyme N6-(lipoyl)lysine <=> [Dihydrolipoyllysine-residue succinyltransferase] S-succinyldihydrolipoyllysine + Thiamin diphosphate (R03316, EC 1.2.4.2). Catalysed by 2-oxoglutarate dehydrogenase E1 component: MMH89_01785. Alternatively: 2-Oxoglutarate + Enzyme N6-(lipoyl)lysine <=> [Dihydrolipoyllysine-residue succinyltransferase] S-succinyldihydrolipoyllysine + CO2 (R01700, EC 1.2.4.2). Catalysed by 2-oxoglutarate dehydrogenase E1 component: MMH89_01785.
5) [Dihydrolipoyllysine-residue succinyltransferase] S-succinyldihydrolipoyllysine => Succinyl-CoA + Enzyme N6-(dihydrolipoyl)lysine. Succinyl-CoA + Enzyme N6-(dihydrolipoyl)lysine <=> CoA + [Dihydrolipoyllysine-residue succinyltransferase] S-succinyldihydrolipoyllysine (R02570, EC 2.3.1.61). Catalysed by 2-oxoglutarate dehydrogenase E2 component (dihydrolipoamide succinyltransferase): odhB (MMH89_01790).
6) Enzyme N6-(dihydrolipoyl)lysine => Enzyme N6-(lipoyl)lysine. Enzyme N6-(dihydrolipoyl)lysine + NAD+ <=> Enzyme N6-(lipoyl)lysine + NADH + H+ (R07618, EC 1.8.1.4). Catalysed by dihydrolipoyl dehydrogenase: lpdA (MMH89_01140).
7) Succinyl-CoA <=> Succinate. ATP + Succinate + CoA <=> ADP + Orthophosphate + Succinyl-CoA (R00405, EC 6.2.1.5). Catalysed by succinyl-CoA synthetase alpha subunit: sucD (MMH89_01800); succinyl-CoA synthetase beta subunit: sucC (MMH89_01795).
8) Succinate <=> Fumarate. Quinone + Succinate <=> Hydroquinone + Fumarate (R02164, EC 1.3.5.1). Catalysed by succinate dehydrogenase flavoprotein subunit: sdhA (MMH89_01775); succinate dehydrogenase iron-sulfur subunit: MMH89_01780.
9) Fumarate <=> (S)-Malate. (S)-Malate <=> Fumarate + H2O (R01082, EC 4.2.1.2). Catalysed by fumarate hydratase, class II: MMH89_01615.
10) (S)-Malate <=> Oxaloacetate. (S)-Malate + NAD+ <=> Oxaloacetate + NADH + H+ (R00342, EC 1.1.1.37). Catalysed by malate dehydrogenase: MMH89_02890.

## Pentose phosphate pathway, non-oxidative phase, fructose-6P => ribose-5P (module M00007, partly present)
1) D-Fructose 6-phosphate + D-Glyceraldehyde 3-phosphate <=> D-Erythrose 4-phosphate + D-Xylulose 5-phosphate (R01067, EC 2.2.1.1). Catalysed by transketolase: MMH89_04665.
2) D-Erythrose 4-phosphate + D-Fructose 6-phosphate <=> Sedoheptulose 7-phosphate + D-Glyceraldehyde 3-phosphate. Reaction R08575. No gene is listed for this step.
3) Sedoheptulose 7-phosphate + D-Glyceraldehyde 3-phosphate <=> D-Ribose 5-phosphate + D-Xylulose 5-phosphate (R01641, EC 2.2.1.1). Catalysed by transketolase: MMH89_04665.
4) D-Xylulose 5-phosphate <=> D-Ribulose 5-phosphate. Reaction R01529. No gene is listed for this step.
5) D-Ribulose 5-phosphate <=> D-Ribose 5-phosphate. D-Ribose 5-phosphate <=> D-Ribulose 5-phosphate (R01056, EC 5.3.1.6). Catalysed by ribose 5-phosphate isomerase A: rpiA (MMH89_04635).

## Further reactions
  Acetoacetyl-CoA <=> Acetyl-CoA. 2 Acetyl-CoA <=> CoA + Acetoacetyl-CoA (R00238, EC 2.3.1.9). Catalysed by acetyl-CoA C-acetyltransferase: MMH89_01530.
  D-Glyceraldehyde 3-phosphate + Glycerone phosphate <=> D-Fructose 1,6-bisphosphate. D-Fructose 1,6-bisphosphate <=> Glycerone phosphate + D-Glyceraldehyde 3-phosphate (R01068, EC 4.1.2.13). Catalysed by fructose-bisphosphate aldolase, class II: MMH89_04780.
  D-Erythrose 4-phosphate + Glycerone phosphate => Sedoheptulose 1,7-bisphosphate. Sedoheptulose 1,7-bisphosphate <=> Glycerone phosphate + D-Erythrose 4-phosphate (R01829, EC 4.1.2.13). Catalysed by fructose-bisphosphate aldolase, class II: MMH89_04780.
  Glycine => L-Serine. 5,10-Methylenetetrahydrofolate + Glycine + H2O <=> Tetrahydrofolate + L-Serine (R00945, EC 2.1.2.1). Catalysed by glycine hydroxymethyltransferase: MMH89_03795.
  Glycine => Ammonia. Glycine + Tetrahydrofolate + NAD+ <=> 5,10-Methylenetetrahydrofolate + Ammonia + CO2 + NADH + H+ (R01221, EC 1.4.1.27). Catalysed by dihydrolipoyl dehydrogenase: lpdA.
  (S)-Malate <=> Pyruvate + CO2. (S)-Malate + NADP+ <=> Pyruvate + CO2 + NADPH + H+ (R00216, EC 1.1.1.40). Catalysed by malate dehydrogenase (oxaloacetate-decarboxylating)(NADP+): MMH89_03035.
  Dihydrolipoylprotein => Lipoylprotein. Dihydrolipoylprotein + NAD+ <=> Lipoylprotein + NADH + H+ (R03815, EC 1.8.1.4). Catalysed by dihydrolipoyl dehydrogenase: lpdA.
  (Z)-But-2-ene-1,2,3-tricarboxylate <=> (2S,3R)-3-Hydroxybutane-1,2,3-tricarboxylate. (2S,3R)-3-Hydroxybutane-1,2,3-tricarboxylate <=> (Z)-But-2-ene-1,2,3-tricarboxylate + H2O (R04425, EC 4.2.1.99). Catalysed by aconitate hydratase A / 2-methylisocitrate dehydratase: acnA.
  Pyruvate => Acetyl-CoA. Pyruvate + CoA + NAD+ <=> Acetyl-CoA + CO2 + NADH + H+ (R00209, EC 1.2.1.104). Catalysed by pyruvate dehydrogenase E1 component: aceE (MMH89_01130); dihydrolipoyl dehydrogenase: lpdA; pyruvate dehydrogenase E2 component (dihydrolipoyllysine-residue acetyltransferase): MMH89_01135.
  2-Oxoglutarate => Succinyl-CoA. 2-Oxoglutarate + CoA + NAD+ <=> Succinyl-CoA + CO2 + NADH + H+ (R08549, EC 1.2.1.105). Catalysed by 2-oxoglutarate dehydrogenase E1 component: MMH89_01785; dihydrolipoyl dehydrogenase: lpdA; 2-oxoglutarate dehydrogenase E2 component (dihydrolipoamide succinyltransferase): odhB.

## Modules complete in this genome
  Citrate cycle, first carbon oxidation, oxaloacetate => 2-oxoglutarate (M00010)
  Pyruvate oxidation, pyruvate => acetyl-CoA (M00307)
